One subsystem of Lactobacillus kullabergensis strain Biut2 (Tjmoutinho/Lactobacillus), a genome-scale metabolic model of Lactobacillus kullabergensis: 4 reactions and 2 genes.
The model file names no subsystems; reactions are grouped by the subsystem or pathway that their identifiers have in BiGG, VMH, KEGG or MetaCyc, so a group may be only a fragment of its pathway.

reaction | equation | compartment | EC | gene rule | PMID
rxn04779 | H2O + H+ + Cyromazine ⇌ NH3 + N-Cyclopropylammeline | cytosol | 3.5.4.- | 1218493_._3_._peg_._1670 | -
rxn04780 | H2O + H+ + N-Cyclopropylammeline ⇌ NH3 + N-Cyclopropylammelide | cytosol | 3.5.4.- | 1218493_._3_._peg_._1670 | -
rxn04781 | H2O + H+ + N-Cyclopropylammelide ⇌ Cyanuric acid + Cyclopropylamine | cytosol | 3.5.4.- | 1218493_._3_._peg_._1670 | -
biuret amidohydrolase | H2O + Biuret ⇌ NH3 + Allophanate | cytosol | 3.5.1.84 | 1218493_._3_._peg_._954 | -

Genes: 1218493_._3_._peg_._1670, 1218493_._3_._peg_._954

Subsystem: Atrazine degradation